Pyrimidine metabolism in Campylobacter volucris LMG 24379
Subsystem of KBase model GCF_000816345.1, a genome-scale metabolic model of Campylobacter volucris LMG 24379. It holds 25 reactions and 20 genes.
The model file names no subsystems; reactions are grouped by the subsystem or pathway that their identifiers have in BiGG, VMH, KEGG or MetaCyc, so a group may be only a fragment of its pathway.

1. Orotidine-5'-phosphate:diphosphate phospho-alpha-D-ribosyl-transferase (rxn01362_c0), EC 2.4.2.10
   PRPP + Orotate => PPi + H+ + Orotidylic acid  (cytosol)
   Genes: CVOL_RS07485

2. orotidine-5'-phosphate carboxy-lyase (UMP-forming) (rxn00710_c0), EC 4.1.1.23
   H+ + Orotidylic acid => CO2 + UMP  (cytosol)
   Genes: CVOL_RS02395

3. ATP:UMP phosphotransferase (rxn00119_c0), EC 2.7.4.14, 2.7.4.22, 2.7.4.4
   ATP + H+ + UMP => ADP + UDP  (cytosol)

4. (S)-Dihydroorotate amidohydrolase (rxn01465_c0), EC 3.5.2.3
   H2O + S-Dihydroorotate <=> H+ + N-Carbamoyl-L-aspartate  (cytosol)
   Genes: CVOL_RS00210 and CVOL_RS05935

5. uracil hydro-lyase (adding D-ribose 5-phosphate;pseudouridine-5'-phosphate-forming) (rxn00776_c0), EC 3.2.-.-, 4.2.1.70
   Uracil + ribose-5-phosphate => H2O + Pseudouridine 5'-phosphate  (cytosol)
   Genes: (CVOL_RS04765 and CVOL_RS05170) or CVOL_RS03035

6. UMP:diphosphate phospho-alpha-D-ribosyltransferase (rxn00711_c0), EC 2.4.2.9
   Uracil + PRPP => PPi + H+ + UMP  (cytosol)
   Genes: CVOL_RS06365

7. hydrogen-carbonate:L-glutamine amido-ligase (ADP-forming, carbamate-phosphorylating) (rxn00414_c0), EC 6.3.5.5
   H2O + 2 ATP + L-Glutamine + H2CO3 => 2 ADP + Phosphate + L-Glutamate + 2 H+ + Carbamoylphosphate  (cytosol)
   Genes: CVOL_RS01810 and CVOL_RS06920

8. Carbamoyl-phosphate:L-aspartate carbamoyltransferase (rxn01018_c0), EC 2.1.3.2
   L-Aspartate + Carbamoylphosphate => Phosphate + H+ + N-Carbamoyl-L-aspartate  (cytosol)
   Genes: CVOL_RS05150

9. ATP:UDP phosphotransferase (rxn00117_c0), EC 2.7.4.6
   ATP + UDP <=> ADP + UTP  (cytosol)
   Genes: CVOL_RS06600

10. UTP:L-glutamine amido-ligase (ADP-forming) (rxn00412_c0), EC 6.3.4.2
   H2O + ATP + L-Glutamine + UTP => ADP + Phosphate + L-Glutamate + CTP + 2 H+  (cytosol)
   Genes: CVOL_RS00060

11. UTP:ammonia ligase(ADP-forming) (rxn00410_c0), EC 6.3.4.2
   ATP + NH3 + UTP <=> ADP + Phosphate + CTP + 2 H+  (cytosol)
   Genes: CVOL_RS00060

12. CTP aminohydrolase (rxn00407_c0), EC 3.5.4.13
   H2O + CTP + H+ => NH3 + UTP  (cytosol)
   Genes: CVOL_RS06395

13. ATP:CDP phosphotransferase (rxn00409_c0), EC 2.7.4.6
   ATP + CDP <=> ADP + CTP  (cytosol)
   Genes: CVOL_RS06600

14. ATP:CMP phosphotransferase (rxn00364_c0), EC 2.7.4.14, 2.7.4.25
   ATP + CMP + H+ => ADP + CDP  (cytosol)

15. 2'-Deoxycytidine diphosphate:oxidized-thioredoxin 2'-oxidoreductase (rxn06076_c0), EC 1.17.4.1
   CDP + trdrd => H2O + dCDP + trdox  (cytosol)
   Genes: CVOL_RS07495 or CVOL_RS00130

16. ATP:dCDP phosphotransferase (rxn01673_c0), EC 2.7.4.6
   ATP + dCDP <=> ADP + dCTP  (cytosol)
   Genes: CVOL_RS06600

17. dCTP aminohydrolase (rxn01672_c0), EC 3.5.4.13
   H2O + H+ + dCTP => NH3 + dUTP  (cytosol)
   Genes: CVOL_RS06395

18. ATP:dUDP phosphotransferase (rxn01678_c0), EC 2.7.4.6
   ATP + dUDP <=> ADP + dUTP  (cytosol)
   Genes: CVOL_RS06600

19. NADPH:oxidized-thioredoxin oxidoreductase (rxn05289_c0), EC 1.6.4.5, 1.8.1.9
   NADPH + H+ + trdox <=> NADP + trdrd  (cytosol)
   Genes: CVOL_RS04515 and CVOL_RS07005

20. 2'-Deoxyuridine 5'-diphosphate:oxidized-thioredoxin 2'-oxidoreductase (rxn06075_c0), EC 1.17.4.1
   UDP + trdrd => H2O + dUDP + trdox  (cytosol)
   Genes: CVOL_RS07495 or CVOL_RS00130

21. ATP:dUMP phosphotransferase (rxn01517_c0), EC 2.7.4.4, 2.7.4.9
   ADP + dUDP => ATP + H+ + dUMP  (cytosol)

22. 2'-Deoxyuridine 5'-monophosphate phosphohydrolase (rxn01521_c0), EC 3.1.3.5
   H2O + dUMP => Phosphate + Deoxyuridine  (cytosol)
   Genes: CVOL_RS06850

23. 5,10-Methylenetetrahydrofolate:dUMP C-methyltransferase (rxn01520_c0), EC 2.1.1.45
   5-10-Methylenetetrahydrofolate + dUMP => dTMP + Dihydrofolate  (cytosol)

24. ATP:dTMP phosphotransferase (rxn01513_c0), EC 2.7.4.12, 2.7.4.13, 2.7.4.9
   ATP + H+ + dTMP <=> ADP + dTDP  (cytosol)
   Genes: CVOL_RS03705

25. ATP:dTDP phosphotransferase (rxn01512_c0), EC 2.7.4.6
   ATP + dTDP <=> ADP + TTP  (cytosol)
   Genes: CVOL_RS06600